BF_LR (itsamit/BovineGut): Pyruvate metabolism
Organism: an organism or community that the file does not name
14 reactions and 17 genes.
The model file names no subsystems; reactions are grouped by the subsystem or pathway that their identifiers have in BiGG, VMH, KEGG or MetaCyc, so a group may be only a fragment of its pathway.

1. phosphate oxaloacetate carboxy lyase adding phosphatephosphoenolpyruvate forming (rxn00251_c0bf), EC 4.1.1.31
   Phosphate + Oxaloacetate + H+ <=> H2O + CO2 + Phosphoenolpyruvate  (c0bf)
   Genes: fig|6666666.1032887.peg.1392

2. ATP pyruvate phosphate phosphotransferase (rxn00151_c0bf), EC 2.7.9.1
   ATP + Phosphate + Pyruvate <=> PPi + AMP + Phosphoenolpyruvate + 2 H+  (c0bf)
   Genes: fig|6666666.1032887.peg.971

3. oxaloacetate carboxy lyase pyruvate forming (rxn00162_c0bf), EC 1.1.1.38, 1.1.1.40, 4.1.1.112
   Oxaloacetate + H+ => CO2 + Pyruvate  (c0bf)
   Genes: fig|6666666.1032887.peg.2330 or fig|6666666.1032887.peg.2331

4. ATP:pyruvate,water phosphotransferase (rxn00147_c0bf), EC 2.7.9.2
   H2O + ATP + Pyruvate => Phosphate + AMP + Phosphoenolpyruvate + 3 H+  (c0bf)
   Genes: fig|6666666.1032887.peg.2158

5. (S)-Lactate:ferricytochrome-c 2-oxidoreductase (rxn00145_c0bf), EC 1.1.2.3
   2 Cytochrome c3+ + L-Lactate <=> 2 Cytochrome c2+ + Pyruvate + 2 H+  (c0bf)
   Genes: fig|6666666.1032887.peg.116

6. Acetyl-CoA:formate C-acetyltransferase (rxn00157_c0bf), EC 2.3.1.54
   Acetyl-CoA + Formate <=> CoA + Pyruvate  (c0bf)
   Genes: fig|6666666.1032887.peg.2820 or fig|6666666.1032887.peg.2819

7. diphosphate acetate phosphotransferase (rxn00230_c0bf), EC 2.7.2.12
   PPi + Acetate <=> Phosphate + Acetylphosphate  (c0bf)
   Genes: fig|6666666.1032887.peg.2997

8. (S)-Malate:NADP+ oxidoreductase(oxaloacetate-decarboxylating) (rxn00161_c0bf), EC 1.1.1.40
   L-Malate + NADP => NADPH + CO2 + Pyruvate  (c0bf)
   Genes: fig|6666666.1032887.peg.2369

9. S lactate acetaldehyde lyase formate forming (rxn00542_c0bf), EC 4.1.2.36
   L-Lactate <=> Formate + Acetaldehyde  (c0bf)
   Genes: fig|6666666.1032887.peg.3763

10. Lactate ferricytochrome c 2 oxidoreductase (rxn00146_c0lr), EC 1.1.2.4
   2 Cytochrome c3+ + D-Lactate <=> 2 Cytochrome c2+ + Pyruvate + 2 H+  (c0lr)
   Genes: fig|6666666.1104740.peg.813

11. Lactate NAD plus oxidoreductase (rxn00500_c0lr), EC 1.1.1.28
   NAD + D-Lactate <=> NADH + Pyruvate + H+  (c0lr)
   Genes: fig|6666666.1104740.peg.813 or fig|6666666.1104740.peg.813

12. (S)-Lactate:ferricytochrome-c 2-oxidoreductase (rxn00145_c0lr), EC 1.1.2.3
   2 Cytochrome c3+ + L-Lactate <=> Pyruvate + 2 H+ + 2 Cytochrome c2+  (c0lr)
   Genes: fig|6666666.1104740.peg.1623 or fig|6666666.1104740.peg.2034

13. Acetyl-CoA:formate C-acetyltransferase (rxn00157_c0lr), EC 2.3.1.54
   Acetyl-CoA + Formate <=> CoA + Pyruvate  (c0lr)
   Genes: fig|6666666.1104740.peg.558 or fig|6666666.1104740.peg.557

14. oxaloacetate carboxy lyase pyruvate forming (rxn00162_c0lr), EC 1.1.1.38, 1.1.1.40, 4.1.1.112
   Oxaloacetate + H+ => CO2 + Pyruvate  (c0lr)
   Genes: fig|6666666.1104740.peg.1286

Genes: fig|6666666.1032887.peg.2158, fig|6666666.1032887.peg.1392, fig|6666666.1032887.peg.2330, fig|6666666.1032887.peg.2331, fig|6666666.1032887.peg.116, fig|6666666.1032887.peg.971, fig|6666666.1032887.peg.2997, fig|6666666.1032887.peg.2369, fig|6666666.1032887.peg.3763, fig|6666666.1032887.peg.2820, fig|6666666.1032887.peg.2819, fig|6666666.1104740.peg.813, fig|6666666.1104740.peg.1286, fig|6666666.1104740.peg.1623, fig|6666666.1104740.peg.2034, fig|6666666.1104740.peg.558, fig|6666666.1104740.peg.557